One subsystem of Path2Models BMID000000142599, a genome-scale metabolic model of Gluconacetobacter diazotrophicus (strain ATCC 49037 / DSM 5601 / PAl5): 16 reactions and 22 genes.
The model assigns no subsystems; reactions are grouped by the KEGG pathway of their KEGG reaction, so a group may be only a fragment of its pathway. Arrows are two-way because the pipeline did not curate directions.

reaction | equation | compartment | EC | gene rule | PMID
D-glyceraldehyde-3-phosphate aldose-ketose-isomerase | glycerone phosphate ⇌ D-glyceraldehyde 3-phosphate | intracellular | 5.3.1.1 | tpiA or MetaCyc_GJPS_1969_MONOMER | -
1D-myo-inositol-3-phosphate lyase (isomerizing) | beta-D-glucose 6-phosphate(2-) ⇌ 1D-myo-inositol 3-phosphate(2-) | intracellular | 5.5.1.4 | GDIA_RS06875 or MetaCyc_GJPS_635_MONOMER | -
1D-myo-Inositol 3-phosphate phosphohydrolase | H2O + 1D-myo-inositol 3-phosphate(2-) ⇌ myo-inositol + phosphate | intracellular | 3.1.3.25 | GDIA_RS00515 or GDIA_RS07495 or GDIA_RS17155 or MetaCyc_GJPS_512_MONOMER or MetaCyc_GJPS_1911_MONOMER or MetaCyc_GJPS_2300_MONOMER or MetaCyc_GJPS_2985_MONOMER or MetaCyc_GJPS_3380_MONOMER | -
myo-Inositol:NAD+ 2-oxidoreductase | H(+) + NADH(2-) + 2,4,6/3,5-pentahydroxycyclohexanone ⇌ myo-inositol + NAD(+) | intracellular | 1.1.1.18 | GDIA_RS12210 | -
1D-myo-Inositol 4-phosphate phosphohydrolase | H2O + 1D-myo-inositol 4-phosphate(2-) ⇌ myo-inositol + phosphate | intracellular | 3.1.3.25 | GDIA_RS00515 or GDIA_RS07495 or GDIA_RS17155 | -
1D-myo-Inositol 1-phosphate phosphohydrolase | H2O + 1D-myo-inositol 1-phosphate(2-) ⇌ myo-inositol + phosphate | intracellular | 3.1.3.25 | GDIA_RS00515 or GDIA_RS07495 or GDIA_RS17155 or MetaCyc_GJPS_512_MONOMER or MetaCyc_GJPS_1911_MONOMER or MetaCyc_GJPS_2300_MONOMER or MetaCyc_GJPS_2985_MONOMER or MetaCyc_GJPS_3380_MONOMER | -
3-Oxopropanoate:NAD+ oxidoreductase (decarboxylating, CoA-acetylating) | CoA + 3-oxopropanoate + NAD(+) ⇌ NADH(2-) + CO(2) + acetyl-CoA(4-) | intracellular | 1.2.1.-, 1.2.1.18, 1.2.1.27 | GDIA_RS12205 or MetaCyc_GJPS_371_MONOMER | -
3-Oxopropanoate:NADP+ oxidoreductase (decarboxylating, CoA-acetylating) | CO(2) + acetyl-CoA(4-) + NADPH ⇌ CoA + 3-oxopropanoate + NADP(+) | intracellular | 1.2.1.-, 1.2.1.18 | GDIA_RS12205 | -
2-Deoxy-5-keto-D-gluconic acid 6-phosphate Dihydroxyacetone phosphate-lyase | 3-oxopropanoate + glycerone phosphate ⇌ 6-phosphonato-5-dehydro-2-deoxy-D-gluconate(3-) | intracellular | 4.1.2.13, 4.1.2.29 | - | -
ATP:5-dehydro-2-deoxy-D-gluconate 6-phosphotransferase | H(+) + 6-phosphonato-5-dehydro-2-deoxy-D-gluconate(3-) + ADP ⇌ 5-dehydro-2-deoxy-D-gluconate + ATP | intracellular | 2.7.1.92 | GDIA_RS12185 or MetaCyc_GJPS_367_MONOMER | -
5-Deoxy-glucuranate isomerase | 5-dehydro-2-deoxy-D-gluconate ⇌ 5-deoxy-D-glucuronate | intracellular | 5.3.1.-, 5.3.1.n1 | iolB | -
3D-(3,5/4)-Trihydroxycyclohexane-1,2-dione acylhydrolase (decyclizing) | H(+) + 3D-3,5/4-trihydroxycyclohexane-1,2-dione + H2O ⇌ H(+) + 5-deoxy-D-glucuronate | intracellular | 3.7.1.-, 3.7.1.n2 | Gdia_2414 | -
D-chiro-inositol:NAD+ oxidoreductase | H(+) + NADH(2-) + 2D-2,3,5/4,6-pentahydroxycyclohexanone ⇌ 1D-chiro-inositol + NAD(+) | intracellular | 1.1.1.18, 1.1.1.n6 | GDIA_RS12210 | -
1-Phosphatidyl-D-myo-inositol inositolphosphohydrolase | H2O + a 1-phosphatidyl-1D-myo-inositol ⇌ 1,2-diacyl-sn-glycerol + 1D-myo-inositol 1-phosphate(2-) | intracellular | 3.1.4.3, 4.6.1.13 | GDIA_RS03555 or GDIA_RS03565 | -
1-Phosphatidyl-1D-myo-inositol-4,5-bisphosphate inositoltrisphosphohydrolase | H2O + 1-phosphatidyl-1D-myo-inositol 3,4-bisphosphate ⇌ H(+) + 1D-myo-inositol 1,4,5-trisphosphate + 1,2-diacyl-sn-glycerol | intracellular | 3.1.4.11 | MetaCyc_GJPS_2516_MONOMER | -
2,4,6/3,5-Pentahydroxycyclohexanone hydro-lyase | H(+) + 3D-3,5/4-trihydroxycyclohexane-1,2-dione + H2O ⇌ 2,4,6/3,5-pentahydroxycyclohexanone | intracellular | 4.2.1.44 | Gdia_2414 | -

Genes: tpiA, MetaCyc_GJPS_1969_MONOMER, GDIA_RS12205, MetaCyc_GJPS_371_MONOMER, GDIA_RS00515, GDIA_RS07495, GDIA_RS17155, MetaCyc_GJPS_512_MONOMER, MetaCyc_GJPS_1911_MONOMER, MetaCyc_GJPS_2300_MONOMER, MetaCyc_GJPS_2985_MONOMER, MetaCyc_GJPS_3380_MONOMER, GDIA_RS06875, MetaCyc_GJPS_635_MONOMER, GDIA_RS12210, GDIA_RS03555, GDIA_RS03565, Gdia_2414, iolB, GDIA_RS12185, MetaCyc_GJPS_367_MONOMER, MetaCyc_GJPS_2516_MONOMER

Subsystem: Inositol phosphate metabolism